A KEGG organism pathway
Organism: Mycobacterium tuberculosis EAI5/NITR206 (Prokaryotes > Bacteria > Actinomycetota > Mycobacterium) (part 2 of 2)
Derived from the reference map by orthology, which does not show that the pathway is active here.

[Further reactions]
L-Serine <=> 5,10-Methylenetetrahydromethanopterin. L-Serine + 5,6,7,8-Tetrahydromethanopterin <=> 5,10-Methylenetetrahydromethanopterin + Glycine + H2O (R09099, EC 2.1.2.1). Catalysed by glycine hydroxymethyltransferase: glyA.
2-Phospho-D-glycerate <=> 3-Phospho-D-glycerate (R01518, EC 5.4.2.11). Catalysed by 2,3-bisphosphoglycerate-dependent phosphoglycerate mutase: gpmA (J114_02605).
alpha-D-Glucose 6-phosphate <=> beta-D-Fructose 6-phosphate (R02740, EC 5.3.1.9). Catalysed by glucose-6-phosphate isomerase: pgi.
S-(Hydroxymethyl)glutathione <=> S-Formylglutathione. S-(Hydroxymethyl)glutathione + NAD+ <=> S-Formylglutathione + NADH + H+ (R06983, EC 1.1.1.284). Catalysed by S-(hydroxymethyl)glutathione dehydrogenase / alcohol dehydrogenase: J114_04065.
L-Aspartate 4-semialdehyde <=> (2S,4S)-4-Hydroxy-2,3,4,5-tetrahydrodipicolinate. L-Aspartate 4-semialdehyde + Pyruvate <=> (2S,4S)-4-Hydroxy-2,3,4,5-tetrahydrodipicolinate + H2O (R10147, EC 4.3.3.7). Catalysed by 4-hydroxy-tetrahydrodipicolinate synthase: J114_14690.
3-Hydroxypimeloyl-CoA <=> 3-Oxopimeloyl-CoA. 3-Hydroxypimeloyl-CoA + NAD+ <=> 3-Oxopimeloyl-CoA + NADH + H+ (R05305, EC 1.1.1.35). Catalysed by 3-hydroxyacyl-CoA dehydrogenase / enoyl-CoA hydratase / 3-hydroxybutyryl-CoA epimerase: J114_04585.
3-Oxopimeloyl-CoA <=> Glutaryl-CoA. 3-Oxopimeloyl-CoA + CoA <=> Glutaryl-CoA + Acetyl-CoA (R05586, EC 2.3.1.16). Catalysed by acetyl-CoA acyltransferase: J114_18965, J114_19020, J114_14880.
Urea <=> HCO3- + Ammonia. Urea + 2 H2O <=> HCO3- + 2 Ammonia (R13420, EC 3.5.1.5). Catalysed by urease subunit alpha: ureC (J114_09865); urease subunit beta: ureB (J114_09860); urease subunit gamma: ureA (J114_09855).
Ammonia <=> L-Glutamine. ATP + L-Glutamate + Ammonia <=> ADP + Orthophosphate + L-Glutamine (R00253, EC 6.3.1.2). Catalysed by glutamine synthetase: J114_10010, J114_11890, J114_11900, J114_15255.
Acrylic acid <=> Acrylamide. Acrylic acid + Ammonia <=> Acrylamide + H2O (R05551, EC 3.5.1.4). Catalysed by amidase: J114_06810, J114_12655, J114_15410, J114_16995, J114_18100.
3'-Phosphoadenylyl sulfate <=> Adenylyl sulfate. 3'-Phosphoadenylyl sulfate + H2O <=> Adenylyl sulfate + Orthophosphate (R00508, EC 3.1.3.7). Catalysed by 3'(2'), 5'-bisphosphate nucleotidase: J114_11420; bifunctional oligoribonuclease and PAP phosphatase NrnA: J114_15130.
O-Succinyl-L-homoserine + Hydrogen sulfide <=> L-Homocysteine + Succinate (R01288, EC 2.5.1.48, 2.5.1.-). Catalysed by cystathionine gamma-synthase: J114_05825; O-succinylhomoserine sulfhydrylase: J114_02085.
Hydrogen sulfide <=> Polysulfide. n Hydrogen sulfide + n Quinone <=> Polysulfide + n Hydroquinone (R10152, EC 1.8.5.4). Catalysed by sulfide:quinone oxidoreductase: J114_01785.
Methanethiol <=> Dimethyl sulfide. S-Adenosyl-L-methionine + Methanethiol <=> S-Adenosyl-L-homocysteine + Dimethyl sulfide (R11546, EC 2.1.1.334). Catalysed by methanethiol S-methyltransferase: J114_17360.
Thiosulfate <=> Sulfite. Thiosulfate + Cyanide ion <=> Sulfite + Thiocyanate (R01931, EC 2.8.1.1). Catalysed by thiosulfate/3-mercaptopyruvate sulfurtransferase: J114_04340, J114_12255, J114_16670, J114_17605.
D-Glucose 1-phosphate <=> UDP-glucose. UTP + D-Glucose 1-phosphate <=> Diphosphate + UDP-glucose (R00289, EC 2.7.7.9). Catalysed by UTP--glucose-1-phosphate uridylyltransferase: J114_05345.
UDP-glucose <=> UDP-glucuronate. UDP-glucose + H2O + 2 NAD+ <=> UDP-glucuronate + 2 NADH + 2 H+ (R00286, EC 1.1.1.22). Catalysed by UDPglucose 6-dehydrogenase: J114_01745.
O-Phospho-L-serine <=> L-Serine. O-Phospho-L-serine + H2O <=> L-Serine + Orthophosphate (R00582, EC 3.1.3.3). Catalysed by phosphoserine phosphatase: J114_16265.
Ethanol <=> Acetaldehyde. Ethanol + NADP+ <=> Acetaldehyde + NADPH + H+ (R00746, EC 1.1.1.2). Catalysed by alcohol dehydrogenase (NADP+): J114_16285.
Ethanol <=> Acetaldehyde. Ethanol + NAD+ <=> Acetaldehyde + NADH + H+ (R00754, EC 1.1.1.1). Catalysed by alcohol dehydrogenase: J114_08220; S-(hydroxymethyl)glutathione dehydrogenase / alcohol dehydrogenase: J114_04065; alcohol dehydrogenase, propanol-preferring: J114_09925.
D-Fructose 1-phosphate <=> Glycerone phosphate. D-Fructose 1-phosphate <=> Glycerone phosphate + D-Glyceraldehyde (R02568, EC 4.1.2.13). Catalysed by fructose-bisphosphate aldolase, class II: J114_01940.
beta-D-Glucose <=> beta-D-Glucose 6-phosphate. ATP + beta-D-Glucose <=> ADP + beta-D-Glucose 6-phosphate (R01600, EC 2.7.1.2). Catalysed by glucokinase: J114_03475.
beta-D-Glucose <=> beta-D-Glucose 6-phosphate. Polyphosphate + beta-D-Glucose <=> Polyphosphate + beta-D-Glucose 6-phosphate (R02187, EC 2.7.1.63). Catalysed by polyphosphate glucokinase: J114_14420.
alpha-D-Glucose <=> alpha-D-Glucose 6-phosphate. ATP + alpha-D-Glucose <=> ADP + alpha-D-Glucose 6-phosphate (R01786, EC 2.7.1.2). Catalysed by glucokinase: J114_03475.
alpha-D-Glucose <=> alpha-D-Glucose 6-phosphate. Polyphosphate + alpha-D-Glucose <=> Polyphosphate + alpha-D-Glucose 6-phosphate (R02189, EC 2.7.1.63). Catalysed by polyphosphate glucokinase: J114_14420.
D-Glucose 1-phosphate <=> alpha-D-Glucose 6-phosphate (R00959, EC 5.4.2.2). Catalysed by phosphoglucomutase: J114_16410.
Butanal <=> Butanoyl-CoA. Butanal + CoA + NAD+ <=> Butanoyl-CoA + NADH + H+ (R01172, EC 1.2.1.10). Catalysed by acetaldehyde dehydrogenase: J114_18905.
Benzoyl phosphate <=> Benzoate. Benzoyl phosphate + H2O <=> Benzoate + Orthophosphate (R01421, EC 3.6.1.7). Catalysed by acylphosphatase: J114_15605.
Cholesterol <=> Cholest-4-en-3-one. Cholesterol + Oxygen <=> Cholest-4-en-3-one + Hydrogen peroxide (R01459, EC 1.1.3.6). Catalysed by cholesterol oxidase: J114_18265.
Cholest-4-en-3-one <=> Delta4-Dafachronic acid. Cholest-4-en-3-one + 6 Reduced ferredoxin + 6 H+ + 3 Oxygen <=> Delta4-Dafachronic acid + 6 Oxidized ferredoxin + 4 H2O (R11357, EC 1.14.15.29). Catalysed by cholest-4-en-3-one 26-monooxygenase: J114_18960.
Delta4-Dafachronic acid <=> (25S)-3-Oxocholest-4-en-26-oyl-CoA. ATP + Delta4-Dafachronic acid + CoA <=> AMP + Diphosphate + (25S)-3-Oxocholest-4-en-26-oyl-CoA (R10770, EC 6.2.1.42). Catalysed by 3-oxocholest-4-en-26-oate---CoA ligase: J114_18795.
(25S)-3-Oxocholest-4-en-26-oyl-CoA <=> 3-Oxocholest-4,24-dien-26-oyl-CoA. (25S)-3-Oxocholest-4-en-26-oyl-CoA + Acceptor <=> 3-Oxocholest-4,24-dien-26-oyl-CoA + Reduced acceptor (R13463, EC 1.3.99.-). Catalysed by 3-oxocholest-4-en-26-oyl-CoA dehydrogenase alpha subunit: J114_18735; 3-oxocholest-4-en-26-oyl-CoA dehydrogenase beta subunit: J114_18740.
Cholest-4-en-3-one <=> (25R)-3-Oxocholest-4-en-26-oate. Cholest-4-en-3-one + 6 Reduced [2Fe-2S] ferredoxin + 3 Oxygen <=> (25R)-3-Oxocholest-4-en-26-oate + 6 Oxidized [2Fe-2S] ferredoxin + 4 H2O (R11361, EC 1.14.15.28). Catalysed by cholest-4-en-3-one 26-monooxygenase: J114_18810.
(25R)-3-Oxocholest-4-en-26-oate <=> (25R)-3-Oxocholest-4-en-26-oyl-CoA. (25R)-3-Oxocholest-4-en-26-oate + ATP + CoA <=> (25R)-3-Oxocholest-4-en-26-oyl-CoA + AMP + Diphosphate (R13461, EC 6.2.1.42). Catalysed by 3-oxocholest-4-en-26-oate---CoA ligase: J114_18795.
Pyridoxamine <=> Pyridoxal. Pyridoxamine + H2O + Oxygen <=> Pyridoxal + Ammonia + Hydrogen peroxide (R01710, EC 1.4.3.5). Catalysed by pyridoxamine 5'-phosphate oxidase: J114_13945.
Pyridoxine <=> Pyridoxal. Pyridoxine + Oxygen <=> Pyridoxal + Hydrogen peroxide (R01711, EC 1.4.3.5). Catalysed by pyridoxamine 5'-phosphate oxidase: J114_13945.
L-Homoserine <=> O-Phospho-L-homoserine. ATP + L-Homoserine <=> ADP + O-Phospho-L-homoserine (R01771, EC 2.7.1.39). Catalysed by homoserine kinase: J114_06985.
O-Phospho-L-homoserine <=> L-Threonine. O-Phospho-L-homoserine + H2O <=> L-Threonine + Orthophosphate (R01466, EC 4.2.3.1). Catalysed by threonine synthase: J114_06975.
L-Homoserine <=> L-Aspartate 4-semialdehyde. L-Homoserine + NAD+ <=> L-Aspartate 4-semialdehyde + NADH + H+ (R01773, EC 1.1.1.3). Catalysed by homoserine dehydrogenase: J114_06970.
L-Homoserine <=> L-Aspartate 4-semialdehyde. L-Homoserine + NADP+ <=> L-Aspartate 4-semialdehyde + NADPH + H+ (R01775, EC 1.1.1.3). Catalysed by homoserine dehydrogenase: J114_06970.
L-Homoserine <=> O-Succinyl-L-homoserine. Succinyl-CoA + L-Homoserine <=> CoA + O-Succinyl-L-homoserine (R01777, EC 2.3.1.46). Catalysed by homoserine O-acetyltransferase/O-succinyltransferase: metX (J114_17905).
Androstenedione <=> Androsta-1,4-diene-3,17-dione. Androstenedione + Acceptor <=> Androsta-1,4-diene-3,17-dione + Reduced acceptor (R09884, EC 1.3.99.4). Catalysed by 3-oxosteroid 1-dehydrogenase: J114_18915.
Androsta-1,4-diene-3,17-dione <=> 9alpha-Hydroxyandrosta-1,4-diene-3,17-dione. Androsta-1,4-diene-3,17-dione + 2 Reduced ferredoxin + 2 H+ + Oxygen <=> 9alpha-Hydroxyandrosta-1,4-diene-3,17-dione + 2 Oxidized ferredoxin + H2O (R09860, EC 1.14.15.30). Catalysed by 3-ketosteroid 9alpha-monooxygenase subunit A: J114_18850; 3-ketosteroid 9alpha-monooxygenase subunit B: J114_19100.
3-Hydroxy-9,10-secoandrosta-1,3,5(10)-triene-9,17-dione <=> 3,4-Dihydroxy-9,10-secoandrosta-1,3,5(10)-triene-9,17-dione. 3-Hydroxy-9,10-secoandrosta-1,3,5(10)-triene-9,17-dione + Reduced FMN + Oxygen <=> 3,4-Dihydroxy-9,10-secoandrosta-1,3,5(10)-triene-9,17-dione + FMN + H2O (R09819, EC 1.14.14.12). Catalysed by 3-hydroxy-9,10-secoandrosta-1,3,5(10)-triene-9,17-dione monooxygenase: J114_19095.
3,4-Dihydroxy-9,10-secoandrosta-1,3,5(10)-triene-9,17-dione <=> 3-Hydroxy-5,9,17-trioxo-4,5:9,10-disecoandrosta-1(10),2-dien-4-oate. 3,4-Dihydroxy-9,10-secoandrosta-1,3,5(10)-triene-9,17-dione + Oxygen <=> 3-Hydroxy-5,9,17-trioxo-4,5:9,10-disecoandrosta-1(10),2-dien-4-oate (R04597, EC 1.13.11.25). Catalysed by 3,4-dihydroxy-9,10-secoandrosta-1,3,5(10)-triene-9,17-dione 4,5-dioxygenase: J114_19085.
Links 3-Hydroxy-5,9,17-trioxo-4,5:9,10-disecoandrosta-1(10),2-dien-4-oate and 3-[(3aS,4S,7aS)-7a-Methyl-1,5-dioxo-octahydro-1H-inden-4-yl]propanoate. 3-Hydroxy-5,9,17-trioxo-4,5:9,10-disecoandrosta-1(10),2-dien-4-oate + H2O <=> 3-[(3aS,4S,7aS)-7a-Methyl-1,5-dioxo-octahydro-1H-inden-4-yl]propanoate + (2Z,4Z)-2-Hydroxyhexa-2,4-dienoate (R09883, EC 3.7.1.17). Catalysed by 4,5:9,10-diseco-3-hydroxy-5,9,17-trioxoandrosta-1(10),2-diene-4-oate hydrolase: J114_19090.
3-[(3aS,4S,7aS)-7a-Methyl-1,5-dioxo-octahydro-1H-inden-4-yl]propanoate <=> 3-[(3aS,4S,7aS)-7a-Methyl-1,5-dioxo-octahydro-1H-inden-4-yl]propanoyl-CoA. ATP + 3-[(3aS,4S,7aS)-7a-Methyl-1,5-dioxo-octahydro-1H-inden-4-yl]propanoate + CoA <=> AMP + Diphosphate + 3-[(3aS,4S,7aS)-7a-Methyl-1,5-dioxo-octahydro-1H-inden-4-yl]propanoyl-CoA (R10769, EC 6.2.1.41). Catalysed by HIP---CoA ligase: J114_19045.
3-[(3aS,4S,7aS)-7a-Methyl-1,5-dioxo-octahydro-1H-inden-4-yl]propanoyl-CoA <=> 3-[(3aS,4S,5R,7aS)-5-Hydroxy-7a-methyl-1-oxooctahydro-1H-inden-4-yl]propanoyl-CoA (R13475, EC 1.1.-.-). Catalysed by hydroxylacyl dehydrogenase: J114_19035.
N-Succinyl-LL-2,6-diaminoheptanedioate <=> LL-2,6-Diaminoheptanedioate. N-Succinyl-LL-2,6-diaminoheptanedioate + H2O <=> Succinate + LL-2,6-Diaminoheptanedioate (R02734, EC 3.5.1.18). Catalysed by succinyl-diaminopimelate desuccinylase: J114_06485.
LL-2,6-Diaminoheptanedioate <=> meso-2,6-Diaminoheptanedioate (R02735, EC 5.1.1.7). Catalysed by diaminopimelate epimerase: dapF (J114_14545).
meso-2,6-Diaminoheptanedioate <=> L-Lysine. meso-2,6-Diaminoheptanedioate <=> L-Lysine + CO2 (R00451, EC 4.1.1.20). Catalysed by diaminopimelate decarboxylase: J114_06965.
L-Fuculose 1-phosphate <=> (S)-Lactaldehyde + Glycerone phosphate. L-Fuculose 1-phosphate <=> Glycerone phosphate + (S)-Lactaldehyde (R02262, EC 4.1.2.17). Catalysed by L-fuculose-phosphate aldolase: J114_03875.
2-Carboxy-2,5-dihydro-5-oxofuran-2-acetate <=> 2-Oxo-2,3-dihydrofuran-5-acetate. 2-Carboxy-2,5-dihydro-5-oxofuran-2-acetate <=> 2-Oxo-2,3-dihydrofuran-5-acetate + CO2 (R03470, EC 4.1.1.44). Catalysed by 4-carboxymuconolactone decarboxylase: J114_04115.
D-Allose 6-phosphate <=> D-Allulose 6-phosphate (R09030, EC 5.3.1.6). Catalysed by ribose 5-phosphate isomerase B: J114_13200.
7-Methyl-3-oxo-6-octenoyl-CoA <=> 5-Methylhex-4-enoyl-CoA + Acetyl-CoA. 7-Methyl-3-oxo-6-octenoyl-CoA + CoA <=> 5-Methylhex-4-enoyl-CoA + Acetyl-CoA (R08091, EC 2.3.1.16). Catalysed by acetyl-CoA acyltransferase: J114_18965, J114_19020, J114_14880.
(2E)-5-Methylhexa-2,4-dienoyl-CoA <=> 3-Hydroxy-5-methylhex-4-enoyl-CoA. (2E)-5-Methylhexa-2,4-dienoyl-CoA + H2O <=> 3-Hydroxy-5-methylhex-4-enoyl-CoA (R08093, EC 4.2.1.17). Catalysed by enoyl-CoA hydratase: J114_05780, J114_07900, J114_13295, J114_16250; 3-hydroxyacyl-CoA dehydrogenase / enoyl-CoA hydratase / 3-hydroxybutyryl-CoA epimerase: J114_04585.
3-Hydroxy-5-methylhex-4-enoyl-CoA <=> 5-Methyl-3-oxo-4-hexenoyl-CoA. 3-Hydroxy-5-methylhex-4-enoyl-CoA + NAD+ <=> 5-Methyl-3-oxo-4-hexenoyl-CoA + NADH + H+ (R08094, EC 1.1.1.35). Catalysed by 3-hydroxyacyl-CoA dehydrogenase / enoyl-CoA hydratase / 3-hydroxybutyryl-CoA epimerase: J114_04585.
5-Methyl-3-oxo-4-hexenoyl-CoA <=> 3-Methylcrotonyl-CoA. 5-Methyl-3-oxo-4-hexenoyl-CoA + CoA <=> 3-Methylcrotonyl-CoA + Acetyl-CoA (R08095, EC 2.3.1.16). Catalysed by acetyl-CoA acyltransferase: J114_18965, J114_19020, J114_14880.
O-Phospho-L-serine <=> 3-Phosphonooxypyruvate. O-Phospho-L-serine + 2-Oxoglutarate <=> 3-Phosphonooxypyruvate + L-Glutamate (R04173, EC 2.6.1.52). Catalysed by phosphoserine aminotransferase: J114_04705.
2,3,4,5-Tetrahydrodipicolinate <=> (2S,4S)-4-Hydroxy-2,3,4,5-tetrahydrodipicolinate. 2,3,4,5-Tetrahydrodipicolinate + NAD+ + H2O <=> (2S,4S)-4-Hydroxy-2,3,4,5-tetrahydrodipicolinate + NADH + H+ (R04198, EC 1.17.1.8). Catalysed by 4-hydroxy-tetrahydrodipicolinate reductase: J114_14790.
2,3,4,5-Tetrahydrodipicolinate <=> (2S,4S)-4-Hydroxy-2,3,4,5-tetrahydrodipicolinate. 2,3,4,5-Tetrahydrodipicolinate + NADP+ + H2O <=> (2S,4S)-4-Hydroxy-2,3,4,5-tetrahydrodipicolinate + NADPH + H+ (R04199, EC 1.17.1.8). Catalysed by 4-hydroxy-tetrahydrodipicolinate reductase: J114_14790.
Protoanemonin <=> cis-Acetylacrylate. Protoanemonin + H2O <=> cis-Acetylacrylate (R05510, EC 3.1.1.45). Catalysed by carboxymethylenebutenolidase: J114_10990, J114_14750.
2,3,4,5-Tetrahydrodipicolinate <=> N-Succinyl-2-L-amino-6-oxoheptanedioate. Succinyl-CoA + 2,3,4,5-Tetrahydrodipicolinate + H2O <=> CoA + N-Succinyl-2-L-amino-6-oxoheptanedioate (R04365, EC 2.3.1.117). Catalysed by 2,3,4,5-tetrahydropyridine-2,6-dicarboxylate N-succinyltransferase: J114_06480.
N-Succinyl-LL-2,6-diaminoheptanedioate <=> N-Succinyl-2-L-amino-6-oxoheptanedioate. N-Succinyl-LL-2,6-diaminoheptanedioate + 2-Oxoglutarate <=> N-Succinyl-2-L-amino-6-oxoheptanedioate + L-Glutamate (R04475, EC 2.6.1.17). Catalysed by acetylornithine/N-succinyldiaminopimelate aminotransferase: argD (J114_08850); N-succinyldiaminopimelate aminotransferase: J114_04570.
cis-4-Carboxymethylenebut-2-en-4-olide <=> 2-Maleylacetate. cis-4-Carboxymethylenebut-2-en-4-olide + H2O <=> 2-Maleylacetate (R03893, EC 3.1.1.45). Catalysed by carboxymethylenebutenolidase: J114_10990, J114_14750.
1,2-Dichloroethane <=> 2-Chloroethanol. 1,2-Dichloroethane + H2O <=> 2-Chloroethanol + Hydrochloric acid (R05284, EC 3.8.1.5). Catalysed by haloalkane dehalogenase: J114_09775, J114_12280, J114_13800.
Chloroacetaldehyde <=> Chloroacetic acid. Chloroacetaldehyde + NAD+ + H2O <=> Chloroacetic acid + NADH + H+ (R05286, EC 1.2.1.3). Catalysed by aldehyde dehydrogenase (NAD+): J114_00810, J114_01225, J114_04100.
trans-1,3-Dichloropropene <=> trans-3-Chloro-2-propene-1-ol. trans-1,3-Dichloropropene + H2O <=> trans-3-Chloro-2-propene-1-ol + Hydrochloric acid (R05367, EC 3.8.1.5). Catalysed by haloalkane dehalogenase: J114_09775, J114_12280, J114_13800.
trans-3-Chloro-2-propene-1-ol <=> trans-3-Chloroallyl aldehyde. trans-3-Chloro-2-propene-1-ol + NAD+ <=> trans-3-Chloroallyl aldehyde + NADH + H+ (R05233, EC 1.1.1.1). Catalysed by alcohol dehydrogenase: J114_08220; S-(hydroxymethyl)glutathione dehydrogenase / alcohol dehydrogenase: J114_04065; alcohol dehydrogenase, propanol-preferring: J114_09925.
trans-3-Chloroallyl aldehyde <=> trans-3-Chloroacrylic acid. trans-3-Chloroallyl aldehyde + H2O <=> trans-3-Chloroacrylic acid + 2 H+ (R05237, EC 1.2.1.3). Catalysed by aldehyde dehydrogenase (NAD+): J114_00810, J114_01225, J114_04100.
cis-1,3-Dichloropropene <=> cis-3-Chloro-2-propene-1-ol. cis-1,3-Dichloropropene + H2O <=> cis-3-Chloro-2-propene-1-ol + Hydrochloric acid (R05368, EC 3.8.1.5). Catalysed by haloalkane dehalogenase: J114_09775, J114_12280, J114_13800.
cis-3-Chloro-2-propene-1-ol <=> cis-3-Chloroallyl aldehyde. cis-3-Chloro-2-propene-1-ol + NAD+ <=> cis-3-Chloroallyl aldehyde + NADH + H+ (R05234, EC 1.1.1.1). Catalysed by alcohol dehydrogenase: J114_08220; S-(hydroxymethyl)glutathione dehydrogenase / alcohol dehydrogenase: J114_04065; alcohol dehydrogenase, propanol-preferring: J114_09925.
cis-3-Chloroallyl aldehyde <=> cis-3-Chloroacrylic acid. cis-3-Chloroallyl aldehyde + H2O <=> cis-3-Chloroacrylic acid + 2 H+ (R05238, EC 1.2.1.3). Catalysed by aldehyde dehydrogenase (NAD+): J114_00810, J114_01225, J114_04100.
1,3,4,6-Tetrachloro-1,4-cyclohexadiene <=> 2,4,5-Trichloro-2,5-cyclohexadiene-1-ol. 1,3,4,6-Tetrachloro-1,4-cyclohexadiene + H2O <=> 2,4,5-Trichloro-2,5-cyclohexadiene-1-ol + Hydrochloric acid (R05369, EC 3.8.1.5). Catalysed by haloalkane dehalogenase: J114_09775, J114_12280, J114_13800.
2,4,5-Trichloro-2,5-cyclohexadiene-1-ol <=> 2,5-Dichloro-2,5-cyclohexadiene-1,4-diol. 2,4,5-Trichloro-2,5-cyclohexadiene-1-ol + H2O <=> 2,5-Dichloro-2,5-cyclohexadiene-1,4-diol + Hydrochloric acid (R05370, EC 3.8.1.5). Catalysed by haloalkane dehalogenase: J114_09775, J114_12280, J114_13800.
Hydroxylaminobenzene <=> 2-Aminophenol. 2-Aminophenol <=> Hydroxylaminobenzene (R05383, EC 5.4.4.1). Catalysed by (hydroxyamino)benzene mutase: J114_16465.
Benzoylacetyl-CoA <=> Benzoyl-CoA. Benzoylacetyl-CoA + CoA <=> Benzoyl-CoA + Acetyl-CoA (R05506, EC 2.3.1.16). Catalysed by acetyl-CoA acyltransferase: J114_18965, J114_19020, J114_14880.
Phenylpropanoate <=> cis-3-(Carboxy-ethyl)-3,5-cyclo-hexadiene-1,2-diol. Phenylpropanoate + Oxygen + NADH + H+ <=> cis-3-(Carboxy-ethyl)-3,5-cyclo-hexadiene-1,2-diol + NAD+ (R06782, EC 1.14.12.19). Catalysed by 3-phenylpropionate/trans-cinnamate dioxygenase ferredoxin reductase component: J114_09960.
cis-2-Chloro-4-carboxymethylenebut-2-en-1,4-olide <=> 2-Chloromaleylacetate. cis-2-Chloro-4-carboxymethylenebut-2-en-1,4-olide + H2O <=> 2-Chloromaleylacetate (R05511, EC 3.1.1.45). Catalysed by carboxymethylenebutenolidase: J114_10990, J114_14750.
trans-4-Carboxymethylenebut-2-en-4-olide <=> 2-Maleylacetate. trans-4-Carboxymethylenebut-2-en-4-olide + H2O <=> 2-Maleylacetate (R06838, EC 3.1.1.45). Catalysed by carboxymethylenebutenolidase: J114_10990, J114_14750.
(R)-Limonene <=> Limonene-1,2-epoxide. (R)-Limonene + NADH + Oxygen + H+ <=> Limonene-1,2-epoxide + NAD+ + H2O (R06398, EC 1.14.13.107). Catalysed by limonene 1,2-monooxygenase: J114_19330.
Limonene-1,2-epoxide <=> Limonene-1,2-diol. Limonene-1,2-epoxide + H2O <=> Limonene-1,2-diol (R05784, EC 3.3.2.8). Catalysed by limonene-1,2-epoxide hydrolase: J114_14615.
2,5-Dichloro-carboxymethylenebut-2-en-4-olide <=> 2,5-Dichloro-4-oxohex-2-enedioate. 2,5-Dichloro-carboxymethylenebut-2-en-4-olide + H2O <=> 2,5-Dichloro-4-oxohex-2-enedioate (R06835, EC 3.1.1.45). Catalysed by carboxymethylenebutenolidase: J114_10990, J114_14750.
1-Hydroxymethylnaphthalene <=> 1-Naphthaldehyde. 1-Hydroxymethylnaphthalene + NAD+ <=> 1-Naphthaldehyde + NADH + H+ (R06917, EC 1.1.1.1). Catalysed by alcohol dehydrogenase: J114_08220; S-(hydroxymethyl)glutathione dehydrogenase / alcohol dehydrogenase: J114_04065; alcohol dehydrogenase, propanol-preferring: J114_09925.
(2-Naphthyl)methanol <=> 2-Naphthaldehyde. (2-Naphthyl)methanol + NAD+ <=> 2-Naphthaldehyde + NADH + H+ (R06927, EC 1.1.1.1). Catalysed by alcohol dehydrogenase: J114_08220; S-(hydroxymethyl)glutathione dehydrogenase / alcohol dehydrogenase: J114_04065; alcohol dehydrogenase, propanol-preferring: J114_09925.
2-Phenylacetamide <=> Phenylacetic acid. 2-Phenylacetamide + H2O <=> Phenylacetic acid + Ammonia (R02540, EC 3.5.1.4). Catalysed by amidase: J114_06810, J114_12655, J114_15410, J114_16995, J114_18100.
beta-1,2,3,4,5,6-Hexachlorocyclohexane <=> beta-2,3,4,5,6-Pentachlorocyclohexanol. beta-1,2,3,4,5,6-Hexachlorocyclohexane + H2O <=> beta-2,3,4,5,6-Pentachlorocyclohexanol + Hydrochloric acid (R07669, EC 3.8.1.5). Catalysed by haloalkane dehalogenase: J114_09775, J114_12280, J114_13800.
beta-2,3,4,5,6-Pentachlorocyclohexanol <=> beta-2,3,5,6-Tetrachloro-1,4-cyclohexanediol. beta-2,3,4,5,6-Pentachlorocyclohexanol + H2O <=> beta-2,3,5,6-Tetrachloro-1,4-cyclohexanediol + Hydrochloric acid (R07670, EC 3.8.1.5). Catalysed by haloalkane dehalogenase: J114_09775, J114_12280, J114_13800.
Thiobenzamide <=> Thiobenzamide S-oxide. Thiobenzamide + Oxygen + NADPH + H+ <=> Thiobenzamide S-oxide + NADP+ + H2O (R07836, EC 1.14.13.-). Catalysed by monooxygenase: J114_16495, J114_20600.
Thiobenzamide S-oxide <=> Thiobenzamide S,S-dioxide. Thiobenzamide S-oxide + NADPH + H+ + Oxygen <=> Thiobenzamide S,S-dioxide + NADP+ + H2O (R07837, EC 1.14.13.-). Catalysed by monooxygenase: J114_16495, J114_20600.
Benzamide <=> Benzoate. Benzamide + H2O <=> Benzoate + Ammonia (R05590, EC 3.5.1.4). Catalysed by amidase: J114_06810, J114_12655, J114_15410, J114_16995, J114_18100.
2,4-Diamino-6-nitrotoluene <=> 4-Acetamido-2-amino-6-nitrotoluene. 2,4-Diamino-6-nitrotoluene + Acetyl-CoA <=> 4-Acetamido-2-amino-6-nitrotoluene + CoA (R08036, EC 2.3.1.5). Catalysed by arylamine N-acetyltransferase: J114_19070.
Links (R)-(+)-Citronellal and Citronellate. (R)-(+)-Citronellal + NAD+ + H2O <=> Citronellate + NADH + H+ (R08087, EC 1.2.1.-). Catalysed by citronellol/citronellal dehydrogenase: J114_17275.
Links (S)-(-)-Citronellal and Citronellate. (S)-(-)-Citronellal + NAD+ + H2O <=> Citronellate + NADH + H+ (R08096, EC 1.2.1.-). Catalysed by citronellol/citronellal dehydrogenase: J114_17275.
5-Fluoromuconolactone <=> 2-Maleylacetate. 5-Fluoromuconolactone + H2O <=> 2-Maleylacetate + Hydrofluoric acid (R08120, EC 3.1.1.45). Catalysed by carboxymethylenebutenolidase: J114_10990, J114_14750.
4-Fluoromuconolactone <=> 2-Maleylacetate. 4-Fluoromuconolactone + H2O <=> 2-Maleylacetate + Hydrofluoric acid (R08121, EC 3.1.1.45). Catalysed by carboxymethylenebutenolidase: J114_10990, J114_14750.
2,3,5-Trichlorodienelactone <=> 2,3,5-Trichloromaleylacetate. 2,3,5-Trichlorodienelactone + H2O <=> 2,3,5-Trichloromaleylacetate (R09136, EC 3.1.1.45). Catalysed by carboxymethylenebutenolidase: J114_10990, J114_14750.
3-Chloro-2-methyldienelactone <=> 3-Chloro-2-methylmaleylacetate. 3-Chloro-2-methyldienelactone + H2O <=> 3-Chloro-2-methylmaleylacetate (R09220, EC 3.1.1.45). Catalysed by carboxymethylenebutenolidase: J114_10990, J114_14750.
2-Chloro-5-methyl-cis-dienelactone <=> 2-Chloro-5-methylmaleylacetate. 2-Chloro-5-methyl-cis-dienelactone + H2O <=> 2-Chloro-5-methylmaleylacetate (R09222, EC 3.1.1.45). Catalysed by carboxymethylenebutenolidase: J114_10990, J114_14750.
(S)-Limonene <=> (4S)-Limonene-1,2-epoxide. (S)-Limonene + NADH + H+ + Oxygen <=> (4S)-Limonene-1,2-epoxide + NAD+ + H2O (R09385, EC 1.14.13.107). Catalysed by limonene 1,2-monooxygenase: J114_19330.
(4S)-Limonene-1,2-epoxide <=> (1R,2R,4S)-Limonene-1,2-diol. (4S)-Limonene-1,2-epoxide + H2O <=> (1R,2R,4S)-Limonene-1,2-diol (R09387, EC 3.3.2.8). Catalysed by limonene-1,2-epoxide hydrolase: J114_14615.
(S)-Limonene <=> (4S)-Limonene-1,2-epoxide. (S)-Limonene + NADPH + Oxygen + H+ <=> (4S)-Limonene-1,2-epoxide + NADP+ + H2O (R09389, EC 1.14.13.107). Catalysed by limonene 1,2-monooxygenase: J114_19330.
(R)-Limonene <=> Limonene-1,2-epoxide. (R)-Limonene + NADPH + Oxygen + H+ <=> Limonene-1,2-epoxide + NADP+ + H2O (R09393, EC 1.14.13.107). Catalysed by limonene 1,2-monooxygenase: J114_19330.
Cholesterol <=> Cholest-4-en-3-one. Cholesterol + NAD+ <=> Cholest-4-en-3-one + NADH + H+ (R09920, EC 1.1.1.145, 5.3.3.1). Catalysed by 3beta-hydroxy-Delta5-steroid dehydrogenase / steroid Delta-isomerase: J114_05980.
5alpha-Androstane-3,17-dione <=> Androstenedione. 5alpha-Androstane-3,17-dione + Acceptor <=> Androstenedione + Reduced acceptor (R01834, EC 1.3.99.5). Catalysed by 3-oxo-5alpha-steroid 4-dehydrogenase: J114_09700.
5-Androstene-3,17-dione <=> Androstenedione (R09955, EC 5.3.3.1). Catalysed by steroid Delta-isomerase: J114_04060.
Links beta-Citronellol and (R)-(+)-Citronellal. beta-Citronellol + NAD+ <=> (R)-(+)-Citronellal + NADH + H+ (R10125, EC 1.1.1.-). Catalysed by citronellol/citronellal dehydrogenase: J114_17275.
Links (-)-Citronellol and (S)-(-)-Citronellal. (-)-Citronellol + NAD+ <=> (S)-(-)-Citronellal + NADH + H+ (R10126, EC 1.1.1.-). Catalysed by citronellol/citronellal dehydrogenase: J114_17275.
3,24-Dioxocholest-4-en-26-oyl-CoA <=> 3-Oxochol-4-en-24-oyl-CoA. 3,24-Dioxocholest-4-en-26-oyl-CoA + CoA <=> 3-Oxochol-4-en-24-oyl-CoA + Propanoyl-CoA (R13467, EC 2.3.1.16). Catalysed by acetyl-CoA acyltransferase: J114_18965, J114_19020, J114_14880.
3-Oxochol-4-en-24-oyl-CoA <=> 3-Oxochol-4,22-dien-24-oyl-CoA. 3-Oxochol-4-en-24-oyl-CoA + Acceptor <=> 3-Oxochol-4,22-dien-24-oyl-CoA + Reduced acceptor (R13468, EC 1.3.99.-). Catalysed by 3-oxochol-4-en-24-oyl-CoA dehydrogenase: J114_19110.
3,22-Dioxochol-4-en-24-oyl-CoA <=> 3-Oxopregnene-20-carboxyl-CoA. 3,22-Dioxochol-4-en-24-oyl-CoA + CoA <=> 3-Oxopregnene-20-carboxyl-CoA + Acetyl-CoA (R13471, EC 2.3.1.16). Catalysed by acetyl-CoA acyltransferase: J114_18965, J114_19020, J114_14880.
3-Oxo-4,17-pregnadiene-20-carboxyl-CoA <=> 17-Hydroxy-3-oxo-4-pregnene-20-carboxyl-CoA. 3-Oxo-4,17-pregnadiene-20-carboxyl-CoA + H2O <=> 17-Hydroxy-3-oxo-4-pregnene-20-carboxyl-CoA (R13473, EC 4.2.1.-). Catalysed by 3-oxo-4,17-pregnadiene-20-carboxyl-CoA hydratase alpha subunit: J114_18945; 3-oxo-4,17-pregnadiene-20-carboxyl-CoA hydratase beta subunit: J114_18940.
17-Hydroxy-3-oxo-4-pregnene-20-carboxyl-CoA <=> Androstenedione. 17-Hydroxy-3-oxo-4-pregnene-20-carboxyl-CoA <=> Androstenedione + Propanoyl-CoA (R13474, EC 4.1.3.-). Catalysed by 17-hydroxy-3-oxo-4-pregnene-20-carboxyl-CoA lyase: J114_18935.
(2E)-3-[(3aS,4S,5R,7aS)-5-Hydroxy-7a-methyl-1-oxooctahydro-1H-inden-4-yl]prop-2-enoyl-CoA <=> 3-[(3aS,4S,5R,7aS)-5-Hydroxy-7a-methyl-1-oxooctahydro-1H-inden-4-yl]-3-hydroxypropanoyl-CoA. (2E)-3-[(3aS,4S,5R,7aS)-5-Hydroxy-7a-methyl-1-oxooctahydro-1H-inden-4-yl]prop-2-enoyl-CoA + H2O <=> 3-[(3aS,4S,5R,7aS)-5-Hydroxy-7a-methyl-1-oxooctahydro-1H-inden-4-yl]-3-hydroxypropanoyl-CoA (R13477, EC 4.2.1.-). Catalysed by enoyl-CoA hydratase: J114_00715.
3-[(3aS,4S,5R,7aS)-5-Hydroxy-7a-methyl-1-oxooctahydro-1H-inden-4-yl]-3-oxopropanoyl-CoA <=> (3aS,4S,5R,7aS)-5-Hydroxy-7a-methyl-1-oxooctahydro-1H-indene-4-carboxyl-CoA + Acetyl-CoA. 3-[(3aS,4S,5R,7aS)-5-Hydroxy-7a-methyl-1-oxooctahydro-1H-inden-4-yl]-3-oxopropanoyl-CoA + CoA <=> (3aS,4S,5R,7aS)-5-Hydroxy-7a-methyl-1-oxooctahydro-1H-indene-4-carboxyl-CoA + Acetyl-CoA (R13479, EC 2.3.1.16). Catalysed by acetyl-CoA acyltransferase: J114_18965, J114_19020, J114_14880.
(3aS,4S,5R,7aS)-5-Hydroxy-7a-methyl-1-oxooctahydro-1H-indene-4-carboxyl-CoA <=> (7aS)-7a-Methyl-1,5-dioxo-2,3,5,6,7,7a-hexahydro-1H-indene-4-carboxyl-CoA (R13480). Catalysed by hydroxylacyl dehydrogenase: J114_19035.
(3R)-2-(2-carboxyethyl)-3-methyl-6-oxocyclohex-1-ene-1-carboxyl-CoA <=> 9-Carboxy-6-methyl-3,7-dioxononanoyl-CoA. (3R)-2-(2-carboxyethyl)-3-methyl-6-oxocyclohex-1-ene-1-carboxyl-CoA + H2O <=> 9-Carboxy-6-methyl-3,7-dioxononanoyl-CoA (R13482, EC 4.1.-.-). Catalysed by COCHEA-CoA hydrolase alpha subunit: J114_18990; COCHEA-CoA hydrolase beta subunit: J114_18995.
9-Carboxy-6-methyl-3,7-dioxononanoyl-CoA <=> 7-Carboxy-4-methyl-5-oxoheptanoyl-CoA. 9-Carboxy-6-methyl-3,7-dioxononanoyl-CoA + CoA <=> 7-Carboxy-4-methyl-5-oxoheptanoyl-CoA + Acetyl-CoA (R13483, EC 2.3.1.16). Catalysed by acetyl-CoA acyltransferase: J114_18965, J114_19020, J114_14880.

[Other genes on the map]
J114_18955: acyl-CoA dehydrogenase [K22821; EC 1.3.99.-]
J114_18950: acyl-CoA dehydrogenase [K22822; EC 1.3.99.-]
J114_19060: 5OH-HIP-CoA dehydrogenase [K28221; EC 1.3.99.-]
J114_18975: 3-hydroxyl acyl-CoA dehydrogenase [K28225; EC 1.1.-.-]
J114_18985: HIEC-CoA hydrolase [K28227; EC 4.1.-.-]
J114_19050: acyl-CoA dehydrogenase [K28230; EC 1.3.99.-]
J114_10320: enoyl-CoA hydratase [K28232; EC 4.2.1.-]

The pathway described above: Microbial metabolism in diverse environments - Mycobacterium tuberculosis EAI5/NITR206
KEGG pathway mtue01120

[Modules complete in this genome]
Pentose phosphate pathway (Pentose phosphate cycle) (M00004)
Pentose phosphate pathway, oxidative phase, glucose-6P => ribulose-5P (M00006)
Pentose phosphate pathway, non-oxidative phase, fructose-6P => ribose-5P (M00007)
Dissimilatory nitrate reduction, nitrate => ammonia (M00530)
Phosphate acetyltransferase-acetate kinase pathway, acetyl-CoA => acetate (M00579)
Methylcitrate cycle (M00982)
